Bacterial secretion system - Pseudomonas sp. KU43P
KEGG pathway pskp03070
Organism: Pseudomonas sp. KU43P (Prokaryotes > Bacteria > other Gammaproteobacteria > Pseudomonas)
The steps and any description are KEGG's general ones. This genome's genes are matched to them by orthology.
Only part of this genome's gene assignments is listed here.
Class: Environmental Information Processing > Membrane transport

[Genes]
- xcpQ (KU43P_03150): general secretion pathway protein D [K02453]
- pulQ (KU43P_23800): general secretion pathway protein D [K02453]
- xcpW (KU43P_03210): general secretion pathway protein J [K02459]
- xcpY (KU43P_03230): general secretion pathway protein L [K02461]
- secA (KU43P_43940): preprotein translocase subunit SecA [K03070; EC 7.4.2.8]
- secB (KU43P_03470): preprotein translocase subunit SecB [K03071]
- secE (KU43P_48440): preprotein translocase subunit SecE [K03073]
- secF (KU43P_09030): preprotein translocase subunit SecF [K03074]
- secG (KU43P_46310): preprotein translocase subunit SecG [K03075]
- secY (KU43P_48110): preprotein translocase subunit SecY [K03076]
- ffh (KU43P_10790): signal recognition particle subunit SRP54 [K03106; EC 3.6.5.4]
- tatA (KU43P_03890): sec-independent protein translocase protein TatA [K03116]
- tatC (KU43P_03870): sec-independent protein translocase protein TatC [K03118]
- yajC (KU43P_09010): preprotein translocase subunit YajC [K03210]
- yidC (KU43P_52930): YidC/Oxa1 family membrane protein insertase [K03217]
- hpmB (KU43P_10680): hemolysin activation/secretion protein [K11017]
- KU43P_04850: channel protein TolC [K12340]
